Microbial metabolism in diverse environments - Rhizobium sp. S41 (part 2 of 2)
KEGG pathway rhv01120
Organism: Rhizobium sp. S41 (Prokaryotes > Bacteria > Alphaproteobacteria > Rhizobium)
Genes are placed on KEGG's reference pathway by orthology. The organism may not use every step.

Further reactions
* (S)-3-Hydroxybutanoyl-CoA <=> Acetoacetyl-CoA. (S)-3-Hydroxybutanoyl-CoA + NADP+ <=> Acetoacetyl-CoA + NADPH + H+ (R01976, EC 1.1.1.157). Catalysed by 3-hydroxybutyryl-CoA dehydrogenase: BA939_24110.
* L-Glutamate <=> L-Glutamine. 2 L-Glutamate + NADP+ <=> L-Glutamine + 2-Oxoglutarate + NADPH + H+ (R00114, EC 1.4.1.13). Catalysed by glutamate synthase (NADPH) large chain: BA939_09460, BA939_23100; glutamate synthase (NADPH) small chain: gltD.
* L-Glutamate <=> 2-Oxoglutarate. L-Glutamate + NAD+ + H2O <=> 2-Oxoglutarate + Ammonia + NADH + H+ (R00243, EC 1.4.1.2). Catalysed by glutamate dehydrogenase: BA939_08400.
* 2-Oxoglutarate <=> Succinyl-CoA. 2-Oxoglutarate + CoA + NAD+ <=> Succinyl-CoA + CO2 + NADH + H+ (R08549, EC 1.2.1.105). Catalysed by 2-oxoglutarate dehydrogenase E1 component: BA939_07775; dihydrolipoyl dehydrogenase: BA939_01775, BA939_07755; 2-oxoglutarate dehydrogenase E2 component (dihydrolipoamide succinyltransferase): BA939_07770.
* 4-Aminobutanoate <=> Succinate semialdehyde. 4-Aminobutanoate + Pyruvate <=> Succinate semialdehyde + L-Alanine (R10178, EC 2.6.1.96). Catalysed by 4-aminobutyrate---pyruvate transaminase: BA939_18440.
* L-Glutamate <=> L-Glutamyl-tRNA(Glu). tRNA(Glu) + L-Glutamate + ATP <=> L-Glutamyl-tRNA(Glu) + Diphosphate + AMP (R05578, EC 6.1.1.17). Catalysed by glutamyl-tRNA synthetase: BA939_25620.
* 5-Aminolevulinate <=> Porphobilinogen. 2 5-Aminolevulinate <=> Porphobilinogen + 2 H2O (R00036, EC 4.2.1.24). Catalysed by porphobilinogen synthase: BA939_00680.
* Porphobilinogen <=> Hydroxymethylbilane. 4 Porphobilinogen + H2O <=> Hydroxymethylbilane + 4 Ammonia (R00084, EC 2.5.1.61). Catalysed by hydroxymethylbilane synthase: BA939_07850.
* Hydroxymethylbilane <=> Uroporphyrinogen III. Hydroxymethylbilane <=> Uroporphyrinogen III + H2O (R03165, EC 4.2.1.75). Catalysed by uroporphyrinogen-III synthase: BA939_07855.
* Uroporphyrinogen III <=> Precorrin 2. 2 S-Adenosyl-L-methionine + Uroporphyrinogen III <=> 2 S-Adenosyl-L-homocysteine + Precorrin 2 (R03194, EC 2.1.1.107). Catalysed by uroporphyrin-III C-methyltransferase / precorrin-2 dehydrogenase / sirohydrochlorin ferrochelatase: BA939_02385, BA939_21665; uroporphyrin-III C-methyltransferase: BA939_08545.
* Precorrin 2 <=> Sirohydrochlorin. Precorrin 2 + NAD+ <=> Sirohydrochlorin + NADH + H+ (R03947, EC 1.3.1.76). Catalysed by uroporphyrin-III C-methyltransferase / precorrin-2 dehydrogenase / sirohydrochlorin ferrochelatase: BA939_02385, BA939_21665.
* Isocitrate <=> Glyoxylate. Isocitrate <=> Succinate + Glyoxylate (R00479, EC 4.1.3.1). Catalysed by isocitrate/methylisocitrate lyase: BA939_11905.
* 3-Phospho-D-glycerate <=> 3-Phosphonooxypyruvate. 3-Phospho-D-glycerate + NAD+ <=> 3-Phosphonooxypyruvate + NADH + H+ (R01513, EC 1.1.1.95). Catalysed by D-3-phosphoglycerate dehydrogenase / 2-oxoglutarate reductase: BA939_23840.
* Glycerone phosphate <=> Methylglyoxal. Glycerone phosphate <=> Methylglyoxal + Orthophosphate (R01016, EC 4.2.3.3). Catalysed by methylglyoxal synthase: BA939_09650.
* D-Fructose 6-phosphate <=> D-Erythrose 4-phosphate. D-Fructose 6-phosphate + Orthophosphate <=> Acetyl phosphate + D-Erythrose 4-phosphate + H2O (R00761, EC 4.1.2.22). Catalysed by xylulose-5-phosphate/fructose-6-phosphate phosphoketolase: BA939_14950.
* D-Fructose 6-phosphate <=> D-Fructose 1,6-bisphosphate. Diphosphate + D-Fructose 6-phosphate <=> Orthophosphate + D-Fructose 1,6-bisphosphate (R00764, EC 2.7.1.90). Catalysed by diphosphate-dependent phosphofructokinase: BA939_05040.
* D-Ribose 5-phosphate <=> 5-Phospho-alpha-D-ribose 1-diphosphate. ATP + D-Ribose 5-phosphate <=> AMP + 5-Phospho-alpha-D-ribose 1-diphosphate (R01049, EC 2.7.6.1). Catalysed by ribose-phosphate pyrophosphokinase: BA939_05505, BA939_12540.
* D-Lysine <=> 6-Amino-2-oxohexanoate. D-Lysine + 2-Oxo acid <=> 6-Amino-2-oxohexanoate + D-Amino acid (R02851, EC 2.6.1.21). Catalysed by D-alanine transaminase: BA939_06985.
* L-Serine <=> O-Acetyl-L-serine. L-Serine + Acetyl-CoA <=> O-Acetyl-L-serine + CoA (R00586, EC 2.3.1.30). Catalysed by serine O-acetyltransferase: BA939_02540.
* Hydrogen sulfide + O-Acetyl-L-serine <=> Acetate + L-Cysteine. O-Acetyl-L-serine + Hydrogen sulfide <=> L-Cysteine + Acetate (R00897, EC 2.5.1.47). Catalysed by cysteine synthase: BA939_00910, BA939_10240, BA939_25240.
* L-Serine <=> 5,10-Methylenetetrahydromethanopterin. L-Serine + 5,6,7,8-Tetrahydromethanopterin <=> 5,10-Methylenetetrahydromethanopterin + Glycine + H2O (R09099, EC 2.1.2.1). Catalysed by glycine hydroxymethyltransferase: glyA.
* 2-Phospho-D-glycerate <=> 3-Phospho-D-glycerate (R01518, EC 5.4.2.11, 5.4.2.12). Catalysed by 2,3-bisphosphoglycerate-independent phosphoglycerate mutase: BA939_24675; 2,3-bisphosphoglycerate-dependent phosphoglycerate mutase: BA939_06135.
* alpha-D-Glucose 6-phosphate <=> beta-D-Fructose 6-phosphate (R02740, EC 5.3.1.9). Catalysed by glucose-6-phosphate isomerase: BA939_10695.
* 3-Fumarylpyruvate <=> Fumarate + Pyruvate. 3-Fumarylpyruvate + H2O <=> Fumarate + Pyruvate (R01085, EC 3.7.1.20). Catalysed by fumarylpyruvate hydrolase: BA939_01940.
* 4-Hydroxybenzoate <=> Phenol. 4-Hydroxybenzoate <=> Phenol + CO2 (R01238, EC 4.1.1.61). Catalysed by flavin prenyltransferase: BA939_19710.
* 3,4-Dihydroxybenzoate <=> 3-Carboxy-cis,cis-muconate. 3,4-Dihydroxybenzoate + Oxygen <=> 3-Carboxy-cis,cis-muconate (R01631, EC 1.13.11.3). Catalysed by protocatechuate 3,4-dioxygenase, alpha subunit: BA939_25940; protocatechuate 3,4-dioxygenase, beta subunit: BA939_25945.
* Formate <=> CO2. Formate + NAD+ <=> H+ + CO2 + NADH (R00519, EC 1.17.1.9). Catalysed by formate dehydrogenase major subunit: BA939_17305; formate dehydrogenase iron-sulfur subunit: BA939_17310; formate dehydrogenase subunit delta: BA939_17300; formate dehydrogenase subunit gamma: BA939_17315.
* 4-Hydroxybenzoate <=> 3,4-Dihydroxybenzoate. 4-Hydroxybenzoate + Oxygen + NADPH + H+ <=> 3,4-Dihydroxybenzoate + NADP+ + H2O (R01298, EC 1.14.13.2). Catalysed by p-hydroxybenzoate 3-monooxygenase: BA939_25965.
* 2,3-Dihydroxytoluene <=> 2-Hydroxy-6-keto-2,4-heptadienoate. 2,3-Dihydroxytoluene + Oxygen <=> 2-Hydroxy-6-keto-2,4-heptadienoate (R04089, EC 1.13.11.2). Catalysed by catechol 2,3-dioxygenase: BA939_12940, BA939_13720.
* Formaldehyde <=> Formate. Formaldehyde + NAD+ + H2O <=> Formate + NADH + H+ (R00604, EC 1.2.1.46). Catalysed by glutathione-independent formaldehyde dehydrogenase: BA939_02520.
* S-(Hydroxymethyl)glutathione <=> S-Formylglutathione. S-(Hydroxymethyl)glutathione + NAD+ <=> S-Formylglutathione + NADH + H+ (R06983, EC 1.1.1.284). Catalysed by S-(hydroxymethyl)glutathione dehydrogenase / alcohol dehydrogenase: BA939_02975.
* S-Formylglutathione <=> Formate. S-Formylglutathione + H2O <=> Formate + Glutathione (R00527, EC 3.1.2.12). Catalysed by S-formylglutathione hydrolase: BA939_02275.
* D-Gluconic acid <=> 6-Phospho-D-gluconate. ATP + D-Gluconic acid <=> ADP + 6-Phospho-D-gluconate (R01737, EC 2.7.1.12). Catalysed by gluconokinase: BA939_09695.
* 2-Dehydro-3-deoxy-D-gluconate <=> (4S)-4,6-Dihydroxy-2,5-dioxohexanoate. 2-Dehydro-3-deoxy-D-gluconate + NAD+ <=> (4S)-4,6-Dihydroxy-2,5-dioxohexanoate + NADH + H+ (R01542, EC 1.1.1.127). Catalysed by 2-dehydro-3-deoxy-D-gluconate 5-dehydrogenase: BA939_26315.
* L-Aspartate 4-semialdehyde <=> (2S,4S)-4-Hydroxy-2,3,4,5-tetrahydrodipicolinate. L-Aspartate 4-semialdehyde + Pyruvate <=> (2S,4S)-4-Hydroxy-2,3,4,5-tetrahydrodipicolinate + H2O (R10147, EC 4.3.3.7). Catalysed by 4-hydroxy-tetrahydrodipicolinate synthase: BA939_00010, BA939_06945, BA939_13700, BA939_17290, BA939_19265, BA939_21420.
* 5-Hydroxyectoine <=> (2S,3S)-2-Acetamido-3-hydroxy-4-aminobutyrate. 5-Hydroxyectoine + H2O <=> (2S,3S)-2-Acetamido-3-hydroxy-4-aminobutyrate (R13638, EC 3.5.4.44). Catalysed by ectoine hydrolase: BA939_21235.
* (2S,3S)-2-Acetamido-3-hydroxy-4-aminobutyrate <=> 4-Amino-L-allothreonine. (2S,3S)-2-Acetamido-3-hydroxy-4-aminobutyrate + H2O <=> 4-Amino-L-allothreonine + Acetate (R13639, EC 3.5.1.125). Catalysed by N2-acetyl-L-2,4-diaminobutanoate deacetylase: BA939_21240.
* 3-Hydroxypimeloyl-CoA <=> 3-Oxopimeloyl-CoA. 3-Hydroxypimeloyl-CoA + NAD+ <=> 3-Oxopimeloyl-CoA + NADH + H+ (R05305, EC 1.1.1.35). Catalysed by 3-hydroxyacyl-CoA dehydrogenase / enoyl-CoA hydratase / 3-hydroxybutyryl-CoA epimerase: BA939_11090.
* Xanthine <=> Urate. Xanthine + NAD+ + H2O <=> Urate + NADH + H+ (R02103, EC 1.17.1.4). Catalysed by xanthine dehydrogenase YagR molybdenum-binding subunit: BA939_22560, BA939_22760; xanthine dehydrogenase YagS FAD-binding subunit: BA939_22555, BA939_22765; xanthine dehydrogenase small subunit: BA939_05965; xanthine dehydrogenase large subunit: BA939_05970; xanthine dehydrogenase YagT iron-sulfur-binding subunit: BA939_22550, BA939_22770.
* 5-Hydroxyisourate <=> 5-Hydroxy-2-oxo-4-ureido-2,5-dihydro-1H-imidazole-5-carboxylate. 5-Hydroxyisourate + H2O <=> 5-Hydroxy-2-oxo-4-ureido-2,5-dihydro-1H-imidazole-5-carboxylate (R06601, EC 3.5.2.17). Catalysed by 5-hydroxyisourate hydrolase: BA939_06030.
* (S)-Allantoin <=> Allantoate. (S)-Allantoin + H2O <=> Allantoate (R02425, EC 3.5.2.5). Catalysed by allantoinase: BA939_06055.
* Urea <=> HCO3- + Ammonia. Urea + 2 H2O <=> HCO3- + 2 Ammonia (R13420, EC 3.5.1.5). Catalysed by urease subunit alpha: BA939_06425; urease subunit beta: BA939_06445; urease subunit gamma: BA939_06455.
* Ammonia <=> L-Glutamine. ATP + L-Glutamate + Ammonia <=> ADP + Orthophosphate + L-Glutamine (R00253, EC 6.3.1.2). Catalysed by glutamine synthetase: BA939_03530, BA939_05155, BA939_06505, BA939_09685, BA939_11875.
* (S)-Ureidoglycine <=> (S)-Ureidoglycolate. (S)-Ureidoglycine + H2O <=> (S)-Ureidoglycolate + Ammonia (R05554, EC 3.5.3.26). Catalysed by (S)-ureidoglycine aminohydrolase: BA939_26075.
* (S)-Allantoin <=> (R)(-)-Allantoin (R03925, EC 5.1.99.3). Catalysed by allantoin racemase: BA939_17325, BA939_26640.
* Urate <=> 5-Hydroxyisourate. Urate + NADH + H+ + Oxygen <=> 5-Hydroxyisourate + NAD+ + H2O (R09514, EC 1.14.13.113). Catalysed by FAD-dependent urate hydroxylase: BA939_22620.
* Acrylic acid <=> Acrylamide. Acrylic acid + Ammonia <=> Acrylamide + H2O (R05551, EC 3.5.1.4). Catalysed by amidase: BA939_21295.
* 3'-Phosphoadenylyl sulfate <=> Adenylyl sulfate. 3'-Phosphoadenylyl sulfate + H2O <=> Adenylyl sulfate + Orthophosphate (R00508, EC 3.1.3.7). Catalysed by 3'(2'), 5'-bisphosphate nucleotidase: BA939_06565.
* O-Succinyl-L-homoserine + Hydrogen sulfide <=> L-Homocysteine + Succinate (R01288, EC 2.5.1.-). Catalysed by O-succinylhomoserine sulfhydrylase: BA939_10825.
* 3-Oxoadipate <=> 3-Oxoadipyl-CoA. Succinyl-CoA + 3-Oxoadipate <=> Succinate + 3-Oxoadipyl-CoA (R02990, EC 2.8.3.6). Catalysed by 3-oxoadipate CoA-transferase, alpha subunit: BA939_25980; 3-oxoadipate CoA-transferase, beta subunit: BA939_25985.
* Thiosulfate <=> Sulfite. Thiosulfate + Cyanide ion <=> Sulfite + Thiocyanate (R01931, EC 2.8.1.1). Catalysed by thiosulfate/3-mercaptopyruvate sulfurtransferase: BA939_00900, BA939_20075.
* Parapyruvate <=> Pyruvate. Parapyruvate <=> 2 Pyruvate (R00008, EC 4.1.3.17). Catalysed by 4-hydroxy-4-methyl-2-oxoglutarate aldolase: BA939_25030.
* Carbamoyl phosphate <=> Ammonia + CO2. ATP + Ammonia + HCO3- <=> ADP + Carbamoyl phosphate + H2O (R00150, EC 2.7.2.2). Catalysed by carbamate kinase: BA939_14900.
* D-Glucose 1-phosphate <=> UDP-glucose. UTP + D-Glucose 1-phosphate <=> Diphosphate + UDP-glucose (R00289, EC 2.7.7.9). Catalysed by UTP--glucose-1-phosphate uridylyltransferase: BA939_20840, BA939_23130.
* UDP-glucose <=> UDP-glucuronate. UDP-glucose + H2O + 2 NAD+ <=> UDP-glucuronate + 2 NADH + 2 H+ (R00286, EC 1.1.1.22). Catalysed by UDPglucose 6-dehydrogenase: BA939_20365.
* 4-Carboxy-4-hydroxy-2-oxoadipate <=> Pyruvate + Oxaloacetate. 4-Carboxy-4-hydroxy-2-oxoadipate <=> Oxaloacetate + Pyruvate (R00350, EC 4.1.3.17). Catalysed by 4-hydroxy-4-methyl-2-oxoglutarate aldolase: BA939_25030.
* O-Phospho-L-serine <=> L-Serine. O-Phospho-L-serine + H2O <=> L-Serine + Orthophosphate (R00582, EC 3.1.3.3). Catalysed by phosphoserine phosphatase: BA939_04715.
* (R)-Lactate <=> Pyruvate. (R)-Lactate + NAD+ <=> Pyruvate + NADH + H+ (R00704, EC 1.1.1.28). Catalysed by D-lactate dehydrogenase: BA939_21520.
* Ethanol <=> Acetaldehyde. Ethanol + NADP+ <=> Acetaldehyde + NADPH + H+ (R00746, EC 1.1.1.2). Catalysed by alcohol dehydrogenase (NADP+): BA939_02480, BA939_04635.
* Ethanol <=> Acetaldehyde. Ethanol + NAD+ <=> Acetaldehyde + NADH + H+ (R00754, EC 1.1.1.1). Catalysed by S-(hydroxymethyl)glutathione dehydrogenase / alcohol dehydrogenase: BA939_02975; alcohol dehydrogenase, propanol-preferring: BA939_05195, BA939_12060; alcohol / (R,R)-butanediol / aldehyde dehydrogenase: BA939_14880.
* D-Fructose 1-phosphate <=> Glycerone phosphate. D-Fructose 1-phosphate <=> Glycerone phosphate + D-Glyceraldehyde (R02568, EC 4.1.2.13). Catalysed by fructose-bisphosphate aldolase, class I: BA939_23320.
* alpha-D-Glucose <=> beta-D-Glucose (R01602, EC 5.1.3.3). Catalysed by aldose 1-epimerase: BA939_08180, BA939_17250, BA939_20685.
* D-Glucono-1,5-lactone <=> D-Gluconic acid. D-Glucono-1,5-lactone + H2O <=> D-Gluconic acid (R01519, EC 3.1.1.17). Catalysed by gluconolactonase: BA939_20940.
* beta-D-Glucose <=> beta-D-Glucose 6-phosphate. ATP + beta-D-Glucose <=> ADP + beta-D-Glucose 6-phosphate (R01600, EC 2.7.1.2). Catalysed by glucokinase: BA939_09645.
* alpha-D-Glucose <=> alpha-D-Glucose 6-phosphate. ATP + alpha-D-Glucose <=> ADP + alpha-D-Glucose 6-phosphate (R01786, EC 2.7.1.2). Catalysed by glucokinase: BA939_09645.
* D-Glucose 1-phosphate <=> alpha-D-Glucose 6-phosphate (R00959, EC 5.4.2.2). Catalysed by phosphoglucomutase: BA939_20725.
* Butanoyl-CoA <=> Crotonoyl-CoA. Butanoyl-CoA + FAD <=> FADH2 + Crotonoyl-CoA (R01175, EC 1.3.8.1). Catalysed by butyryl-CoA dehydrogenase: BA939_24655.
* myo-Inositol <=> 2,4,6/3,5-Pentahydroxycyclohexanone. myo-Inositol + NAD+ <=> 2,4,6/3,5-Pentahydroxycyclohexanone + NADH + H+ (R01183, EC 1.1.1.18). Catalysed by myo-inositol 2-dehydrogenase / D-chiro-inositol 1-dehydrogenase: BA939_21025, BA939_26015.
* 2,4,6/3,5-Pentahydroxycyclohexanone <=> 3D-3,5/4-Trihydroxycyclohexane-1,2-dione. 2,4,6/3,5-Pentahydroxycyclohexanone <=> 3D-3,5/4-Trihydroxycyclohexane-1,2-dione + H2O (R02782, EC 4.2.1.44). Catalysed by inosose dehydratase: BA939_21285, BA939_25815.
* 3D-3,5/4-Trihydroxycyclohexane-1,2-dione <=> 5-Deoxy-D-glucuronate. 3D-3,5/4-Trihydroxycyclohexane-1,2-dione + H2O <=> 5-Deoxy-D-glucuronate (R08603, EC 3.7.1.22). Catalysed by 3D-(3,5/4)-trihydroxycyclohexane-1,2-dione acylhydrolase (decyclizing): BA939_25820.
* 5-Deoxy-D-glucuronate <=> 2-Deoxy-5-keto-D-gluconic acid (R08503, EC 5.3.1.30). Catalysed by 5-deoxy-glucuronate isomerase: BA939_25810.
* 2-Deoxy-5-keto-D-gluconic acid <=> 2-Deoxy-5-keto-D-gluconic acid 6-phosphate. 2-Deoxy-5-keto-D-gluconic acid + ATP <=> 2-Deoxy-5-keto-D-gluconic acid 6-phosphate + ADP (R05661, EC 2.7.1.92). Catalysed by 5-dehydro-2-deoxygluconokinase: BA939_25825.
* Pyridoxamine <=> Pyridoxal. Pyridoxamine + H2O + Oxygen <=> Pyridoxal + Ammonia + Hydrogen peroxide (R01710, EC 1.4.3.5). Catalysed by pyridoxamine 5'-phosphate oxidase: BA939_12735.
* Pyridoxine <=> Pyridoxal. Pyridoxine + Oxygen <=> Pyridoxal + Hydrogen peroxide (R01711, EC 1.4.3.5). Catalysed by pyridoxamine 5'-phosphate oxidase: BA939_12735.
* L-Homoserine <=> O-Phospho-L-homoserine. ATP + L-Homoserine <=> ADP + O-Phospho-L-homoserine (R01771, EC 2.7.1.39). Catalysed by homoserine kinase type II: BA939_12810.
* O-Phospho-L-homoserine <=> L-Threonine. O-Phospho-L-homoserine + H2O <=> L-Threonine + Orthophosphate (R01466, EC 4.2.3.1). Catalysed by threonine synthase: BA939_12865.
* L-Threonine <=> Glycine. L-Threonine <=> Glycine + Acetaldehyde (R00751, EC 4.1.2.48). Catalysed by threonine aldolase: BA939_23095.
* L-Homoserine <=> L-Aspartate 4-semialdehyde. L-Homoserine + NAD+ <=> L-Aspartate 4-semialdehyde + NADH + H+ (R01773, EC 1.1.1.3). Catalysed by homoserine dehydrogenase: BA939_02605.
* L-Homoserine <=> L-Aspartate 4-semialdehyde. L-Homoserine + NADP+ <=> L-Aspartate 4-semialdehyde + NADPH + H+ (R01775, EC 1.1.1.3). Catalysed by homoserine dehydrogenase: BA939_02605.
* L-Homoserine <=> O-Succinyl-L-homoserine. Succinyl-CoA + L-Homoserine <=> CoA + O-Succinyl-L-homoserine (R01777, EC 2.3.1.46). Catalysed by homoserine O-succinyltransferase/O-acetyltransferase: BA939_08175.
* L-Rhamnose <=> L-Rhamnulose (R02437, EC 5.3.1.14). Catalysed by L-rhamnose isomerase / sugar isomerase: BA939_24610.
* 2,4-Diketo-3-deoxy-L-fuconate <=> (S)-Lactate. 2,4-Diketo-3-deoxy-L-fuconate + H2O <=> (S)-Lactate + Pyruvate (R10691, EC 3.7.1.26). Catalysed by 2,4-didehydro-3-deoxy-L-rhamnonate hydrolase: BA939_08815.
* D-Mannonate <=> D-Fructuronate. D-Mannonate + NAD+ <=> D-Fructuronate + NADH + H+ (R02454, EC 1.1.1.57). Catalysed by fructuronate reductase: BA939_20510.
* epsilon-Caprolactone <=> 6-Hydroxyhexanoic acid. epsilon-Caprolactone + H2O <=> 6-Hydroxyhexanoic acid (R03751, EC 3.1.1.17). Catalysed by gluconolactonase: BA939_20940.
* N-Succinyl-LL-2,6-diaminoheptanedioate <=> LL-2,6-Diaminoheptanedioate. N-Succinyl-LL-2,6-diaminoheptanedioate + H2O <=> Succinate + LL-2,6-Diaminoheptanedioate (R02734, EC 3.5.1.18). Catalysed by succinyl-diaminopimelate desuccinylase: BA939_10525.
* LL-2,6-Diaminoheptanedioate <=> meso-2,6-Diaminoheptanedioate (R02735, EC 5.1.1.7). Catalysed by diaminopimelate epimerase: BA939_08075.
* meso-2,6-Diaminoheptanedioate <=> L-Lysine. meso-2,6-Diaminoheptanedioate <=> L-Lysine + CO2 (R00451, EC 4.1.1.20). Catalysed by diaminopimelate decarboxylase: BA939_02995, BA939_24085.
* 2-Carboxy-2,5-dihydro-5-oxofuran-2-acetate <=> 3-Carboxy-cis,cis-muconate (R03307, EC 5.5.1.2). Catalysed by 3-carboxy-cis,cis-muconate cycloisomerase: BA939_25935.
* 2-Carboxy-2,5-dihydro-5-oxofuran-2-acetate <=> 2-Oxo-2,3-dihydrofuran-5-acetate. 2-Carboxy-2,5-dihydro-5-oxofuran-2-acetate <=> 2-Oxo-2,3-dihydrofuran-5-acetate + CO2 (R03470, EC 4.1.1.44). Catalysed by 4-carboxymuconolactone decarboxylase: BA939_13500, BA939_25950.
* 3-Hydroxy-3-(4-methylpent-3-en-1-yl)glutaryl-CoA <=> 7-Methyl-3-oxo-6-octenoyl-CoA. 3-Hydroxy-3-(4-methylpent-3-en-1-yl)glutaryl-CoA <=> 7-Methyl-3-oxo-6-octenoyl-CoA + Acetate (R08090, EC 4.1.3.4). Catalysed by hydroxymethylglutaryl-CoA lyase: BA939_24630.
* (2E)-5-Methylhexa-2,4-dienoyl-CoA <=> 3-Hydroxy-5-methylhex-4-enoyl-CoA. (2E)-5-Methylhexa-2,4-dienoyl-CoA + H2O <=> 3-Hydroxy-5-methylhex-4-enoyl-CoA (R08093, EC 4.2.1.17). Catalysed by enoyl-CoA hydratase: BA939_10290; 3-hydroxyacyl-CoA dehydrogenase / enoyl-CoA hydratase / 3-hydroxybutyryl-CoA epimerase: BA939_11090.
* 3-Hydroxy-5-methylhex-4-enoyl-CoA <=> 5-Methyl-3-oxo-4-hexenoyl-CoA. 3-Hydroxy-5-methylhex-4-enoyl-CoA + NAD+ <=> 5-Methyl-3-oxo-4-hexenoyl-CoA + NADH + H+ (R08094, EC 1.1.1.35). Catalysed by 3-hydroxyacyl-CoA dehydrogenase / enoyl-CoA hydratase / 3-hydroxybutyryl-CoA epimerase: BA939_11090.
* O-Phospho-L-serine <=> 3-Phosphonooxypyruvate. O-Phospho-L-serine + 2-Oxoglutarate <=> 3-Phosphonooxypyruvate + L-Glutamate (R04173, EC 2.6.1.52). Catalysed by phosphoserine aminotransferase: BA939_23835.
* 2,3,4,5-Tetrahydrodipicolinate <=> (2S,4S)-4-Hydroxy-2,3,4,5-tetrahydrodipicolinate. 2,3,4,5-Tetrahydrodipicolinate + NAD+ + H2O <=> (2S,4S)-4-Hydroxy-2,3,4,5-tetrahydrodipicolinate + NADH + H+ (R04198, EC 1.17.1.8). Catalysed by 4-hydroxy-tetrahydrodipicolinate reductase: BA939_09640.
* 2,3,4,5-Tetrahydrodipicolinate <=> (2S,4S)-4-Hydroxy-2,3,4,5-tetrahydrodipicolinate. 2,3,4,5-Tetrahydrodipicolinate + NADP+ + H2O <=> (2S,4S)-4-Hydroxy-2,3,4,5-tetrahydrodipicolinate + NADPH + H+ (R04199, EC 1.17.1.8). Catalysed by 4-hydroxy-tetrahydrodipicolinate reductase: BA939_09640.
* 2,3,4,5-Tetrahydrodipicolinate <=> N-Succinyl-2-L-amino-6-oxoheptanedioate. Succinyl-CoA + 2,3,4,5-Tetrahydrodipicolinate + H2O <=> CoA + N-Succinyl-2-L-amino-6-oxoheptanedioate (R04365, EC 2.3.1.117). Catalysed by 2,3,4,5-tetrahydropyridine-2,6-dicarboxylate N-succinyltransferase: BA939_10530.
* N-Succinyl-LL-2,6-diaminoheptanedioate <=> N-Succinyl-2-L-amino-6-oxoheptanedioate. N-Succinyl-LL-2,6-diaminoheptanedioate + 2-Oxoglutarate <=> N-Succinyl-2-L-amino-6-oxoheptanedioate + L-Glutamate (R04475, EC 2.6.1.17). Catalysed by acetylornithine/N-succinyldiaminopimelate aminotransferase: BA939_10805.
* 3-Sulfocatechol <=> 2-Hydroxymuconate. 3-Sulfocatechol + Oxygen + H2O <=> 2-Hydroxymuconate + Sulfite (R07795, EC 1.13.11.2). Catalysed by catechol 2,3-dioxygenase: BA939_12940, BA939_13720.
* Chloroacetaldehyde <=> Chloroacetic acid. Chloroacetaldehyde + NAD+ + H2O <=> Chloroacetic acid + NADH + H+ (R05286, EC 1.2.1.3). Catalysed by aldehyde dehydrogenase (NAD+): BA939_16815, BA939_19060.
* trans-3-Chloro-2-propene-1-ol <=> trans-3-Chloroallyl aldehyde. trans-3-Chloro-2-propene-1-ol + NAD+ <=> trans-3-Chloroallyl aldehyde + NADH + H+ (R05233, EC 1.1.1.1). Catalysed by S-(hydroxymethyl)glutathione dehydrogenase / alcohol dehydrogenase: BA939_02975; alcohol dehydrogenase, propanol-preferring: BA939_05195, BA939_12060.
* trans-3-Chloroallyl aldehyde <=> trans-3-Chloroacrylic acid. trans-3-Chloroallyl aldehyde + H2O <=> trans-3-Chloroacrylic acid + 2 H+ (R05237, EC 1.2.1.3). Catalysed by aldehyde dehydrogenase (NAD+): BA939_16815, BA939_19060.
* cis-3-Chloro-2-propene-1-ol <=> cis-3-Chloroallyl aldehyde. cis-3-Chloro-2-propene-1-ol + NAD+ <=> cis-3-Chloroallyl aldehyde + NADH + H+ (R05234, EC 1.1.1.1). Catalysed by S-(hydroxymethyl)glutathione dehydrogenase / alcohol dehydrogenase: BA939_02975; alcohol dehydrogenase, propanol-preferring: BA939_05195, BA939_12060.
* cis-3-Chloroallyl aldehyde <=> cis-3-Chloroacrylic acid. cis-3-Chloroallyl aldehyde + H2O <=> cis-3-Chloroacrylic acid + 2 H+ (R05238, EC 1.2.1.3). Catalysed by aldehyde dehydrogenase (NAD+): BA939_16815, BA939_19060.
* 3-Vinylcatechol <=> 2-Hydroxy-6-oxoocta-2,4,7-trienoate. 3-Vinylcatechol + Oxygen <=> 2-Hydroxy-6-oxoocta-2,4,7-trienoate (R05404, EC 1.13.11.2). Catalysed by catechol 2,3-dioxygenase: BA939_12940, BA939_13720.
* Phenylpropanoate <=> cis-3-(Carboxy-ethyl)-3,5-cyclo-hexadiene-1,2-diol. Phenylpropanoate + Oxygen + NADH + H+ <=> cis-3-(Carboxy-ethyl)-3,5-cyclo-hexadiene-1,2-diol + NAD+ (R06782, EC 1.14.12.19). Catalysed by 3-phenylpropionate/trans-cinnamate dioxygenase ferredoxin reductase component: BA939_14275.
* 4-Chlorocatechol <=> 5-Chloro-2-hydroxymuconic semialdehyde. 4-Chlorocatechol + Oxygen <=> 5-Chloro-2-hydroxymuconic semialdehyde (R05406, EC 1.13.11.2). Catalysed by catechol 2,3-dioxygenase: BA939_12940, BA939_13720.
* D-Mannonate <=> 2-Dehydro-3-deoxy-D-gluconate. D-Mannonate <=> 2-Dehydro-3-deoxy-D-gluconate + H2O (R05606, EC 4.2.1.8). Catalysed by mannonate dehydratase: BA939_17755, BA939_18230.
* 1-Hydroxymethylnaphthalene <=> 1-Naphthaldehyde. 1-Hydroxymethylnaphthalene + NAD+ <=> 1-Naphthaldehyde + NADH + H+ (R06917, EC 1.1.1.1). Catalysed by S-(hydroxymethyl)glutathione dehydrogenase / alcohol dehydrogenase: BA939_02975; alcohol dehydrogenase, propanol-preferring: BA939_05195, BA939_12060.
* (2-Naphthyl)methanol <=> 2-Naphthaldehyde. (2-Naphthyl)methanol + NAD+ <=> 2-Naphthaldehyde + NADH + H+ (R06927, EC 1.1.1.1). Catalysed by S-(hydroxymethyl)glutathione dehydrogenase / alcohol dehydrogenase: BA939_02975; alcohol dehydrogenase, propanol-preferring: BA939_05195, BA939_12060.
* 2-Phenylacetamide <=> Phenylacetic acid. 2-Phenylacetamide + H2O <=> Phenylacetic acid + Ammonia (R02540, EC 3.5.1.4). Catalysed by amidase: BA939_21295.
* Benzamide <=> Benzoate. Benzamide + H2O <=> Benzoate + Ammonia (R05590, EC 3.5.1.4). Catalysed by amidase: BA939_21295.
* Trinitrotoluene <=> 4-Hydroxylamino-2,6-dinitrotoluene. Trinitrotoluene + 2 NADPH + 2 H+ <=> 4-Hydroxylamino-2,6-dinitrotoluene + 2 NADP+ + H2O (R08014, EC 1.-.-.-). Catalysed by N-ethylmaleimide reductase: BA939_05380.
* Trinitrotoluene <=> 4-Hydroxylamino-2,6-dinitrotoluene. Trinitrotoluene + 2 NADH + 2 H+ <=> 4-Hydroxylamino-2,6-dinitrotoluene + 2 NAD+ + H2O (R08017, EC 1.-.-.-). Catalysed by N-ethylmaleimide reductase: BA939_05380.
* Trinitrotoluene <=> 2-Hydroxylamino-4,6-dinitrotoluene. Trinitrotoluene + 2 NADH + 2 H+ <=> 2-Hydroxylamino-4,6-dinitrotoluene + 2 NAD+ + H2O (R08042, EC 1.-.-.-). Catalysed by N-ethylmaleimide reductase: BA939_05380.
* L-Fucose <=> L-Fucono-1,5-lactone. L-Fucose + NAD+ <=> L-Fucono-1,5-lactone + NADH + H+ (R08926, EC 1.1.1.122). Catalysed by D-threo-aldose 1-dehydrogenase: BA939_08655.
* L-Fucono-1,5-lactone <=> L-Fuconate. L-Fucono-1,5-lactone + H2O <=> L-Fuconate (R10689, EC 3.1.1.120). Catalysed by L-fucono-1,5-lactonase: BA939_08650.
* L-Fuconate <=> 2-Dehydro-3-deoxy-L-fuconate. L-Fuconate <=> 2-Dehydro-3-deoxy-L-fuconate + H2O (R03688, EC 4.2.1.68). Catalysed by L-fuconate dehydratase: BA939_08630.
* 2-Dehydro-3-deoxy-L-fuconate <=> 2,4-Diketo-3-deoxy-L-fuconate. 2-Dehydro-3-deoxy-L-fuconate + NAD+ <=> 2,4-Diketo-3-deoxy-L-fuconate + NADH + H+ (R10690, EC 1.1.1.434). Catalysed by 2-dehydro-3-deoxy-L-fuconate 4-dehydrogenase: BA939_25580.
* 1D-chiro-Inositol <=> 1-Keto-D-chiro-inositol. 1D-chiro-Inositol + NAD+ <=> 1-Keto-D-chiro-inositol + NADH + H+ (R09951, EC 1.1.1.369). Catalysed by myo-inositol 2-dehydrogenase / D-chiro-inositol 1-dehydrogenase: BA939_21025, BA939_26015.
* 1-Keto-D-chiro-inositol <=> 2,4,6/3,5-Pentahydroxycyclohexanone (R09952, EC 5.3.99.11). Catalysed by 2-keto-myo-inositol isomerase: BA939_26020.
* Methanesulfonic acid <=> Sulfite. Methanesulfonic acid + Reduced FMN + Oxygen <=> FMN + Sulfite + H2O + Formaldehyde (R10206, EC 1.14.14.34, 1.14.14.5). Catalysed by FMN reductase: BA939_25220; alkanesulfonate monooxygenase: BA939_18255, BA939_24870, BA939_24885.
* Oxamate <=> Ammonia + Oxalate. Oxamate + H2O <=> Oxalate + Ammonia (R11617, EC 3.5.1.126). Catalysed by oxamate amidohydrolase: BA939_19405.

Other genes on the map
* BA939_26310: 5-dehydro-4-deoxy-D-glucuronate isomerase [K01815; EC 5.3.1.17]
* BA939_04605: fucose-binding protein [K02431; EC 5.1.3.29]
* BA939_01525: 2Fe-2S ferredoxin [K04755]
* BA939_26295: cupin [K26933; EC 4.2.99.25]

Modules complete in this genome
* Pentose phosphate pathway (Pentose phosphate cycle) (M00004)
* Pentose phosphate pathway, oxidative phase, glucose-6P => ribulose-5P (M00006)
* Pentose phosphate pathway, non-oxidative phase, fructose-6P => ribose-5P (M00007)
* Entner-Doudoroff pathway, glucose-6P => glyceraldehyde-3P + pyruvate (M00008)
* Assimilatory nitrate reduction, nitrate => ammonia (M00531)
* Phosphate acetyltransferase-acetate kinase pathway, acetyl-CoA => acetate (M00579)
* CAM (Crassulacean acid metabolism), light (M00169)
* Ectoine degradation, ectoine => aspartate (M00919)
